One subsystem of model_modified (SysBioChalmers/EnzymeConstrained_humanModels), a genome-scale metabolic model of Homo sapiens: 36 reactions and 52 genes.

1. HMR_3905, EC 1.1.1.1, 1.1.1.71
   ethanol + NAD+ → acetaldehyde + H+ + NADH  (cytosol)
   Genes: ADHFE1 or ADH6 or PTGR3 or ADH5
   Evidence: PMID 10868354, 12491384, 12818203, 14674758, 15289102, 15299346, 15327949, 15682493, 15713978

2. HMR_4283, EC 1.2.1.5
   acetaldehyde + H2O + NADP+ → acetate + 2 H+ + NADPH  (cytosol)
   Genes: ALDH3B1 or ALDH1A3
   Evidence: PMID 16411662, 2060039, 7779080, 8155713, 8605195, 9228057

3. HMR_4097, EC 6.2.1.1
   acetate + ATP + CoA → acetyl-CoA + AMP + PPi  (cytosol)
   Genes: ACSS2
   Evidence: PMID 10843999, 11150295, 2884217, 4737256, 5995

4. HMR_4133, EC 6.2.1.1
   acetate + ATP + H+ → acetyl adenylate + PPi  (cytosol)
   Genes: ACSS2
   Evidence: PMID 10843999, 14086739, 238571, 2901103

5. HMR_4108, EC 6.2.1.1
   acetyl adenylate + CoA → acetyl-CoA + AMP + H+  (cytosol)
   Genes: ACSS2
   Evidence: PMID 10843999, 14086739, 238571, 2901103

6. HMR_3907, EC 1.1.1.2
   ethanol + NADP+ → acetaldehyde + H+ + NADPH  (cytosol)
   Genes: AKR1A1

7. HMR_4281, EC 1.1.1.27
   H+ + NADH + pyruvate ⇌ L-lactate + NAD+  (peroxisome)
   Genes: LDHB or LDHA or UEVLD
   Evidence: PMID 12042361, 17045662, 7449128, 9927705

8. HMR_8357, EC 1.2.1.3
   acetaldehyde + H2O + NAD+ → acetate + 2 H+ + NADH  (mitochondria)
   Genes: ALDH3A2 or ALDH2 or ALDH1B1 or ALDH9A1 or ALDH7A1

9. HMR_4360, EC 1.2.1.49
   H2O + methylglyoxal + NADP+ → 2 H+ + NADPH + pyruvate  (cytosol)
   Genes: PTGR3
   Evidence: PMID 20958, 4383524, 4391087, 6014, 7107625, 7107626, 7144586, 7763257, 7993370

10. HMR_4388, EC 1.1.1.27
   H+ + NADH + pyruvate ⇌ L-lactate + NAD+  (cytosol)
   Genes: LDHB or LDHA or UEVLD
   Evidence: PMID 12042361, 17045662, 7449128, 9927705

11. HMR_4363, EC 4.2.1.11
   2-phospho-D-glycerate ⇌ H2O + PEP  (cytosol)
   Genes: ENO1 or ENO3 or ENO2
   Evidence: PMID 3536714, 7357031

12. HMR_4358, EC 2.7.1.40
   ADP + H+ + PEP → ATP + pyruvate  (cytosol)
   Genes: PKM or TMEM54 or HCN3
   Evidence: PMID 1009117, 7154942

13. HMR_4365, EC 5.4.2.11
   2-phospho-D-glycerate ⇌ 3-phospho-D-glycerate  (cytosol)
   Genes: PGAM1 or BPGM
   Evidence: PMID 2840859, 6322090, 9688259

14. HMR_4368, EC 2.7.2.3
   1,3-bisphospho-D-glycerate + ADP ⇌ 3-phospho-D-glycerate + ATP  (cytosol)
   Genes: PGK1 or MIA3
   Evidence: PMID 367367, 4203909

15. HMR_4370, EC 3.6.1.7
   1,3-bisphospho-D-glycerate + H2O → 3-phospho-D-glycerate + H+ + Pi  (cytosol)
   Genes: ACYP1 or ACYP2

16. HMR_4371, EC 5.4.2.1, 5.4.2.4
   1,3-bisphospho-D-glycerate → 2,3-bisphospho-D-glycerate + H+  (cytosol)
   Genes: PGAM1 or BPGM

17. HMR_4372, EC 3.1.3.13
   2,3-bisphospho-D-glycerate + H2O → 3-phospho-D-glycerate + Pi  (cytosol)
   Genes: BPGM

18. HMR_4373, EC 1.2.1.12
   1,3-bisphospho-D-glycerate + H+ + NADH ⇌ GAP + NAD+ + Pi  (cytosol)
   Genes: GAPDH
   Evidence: PMID 12027953, 14993695, 3370218, 7144574

19. HMR_4375, EC 4.1.2.13
   DHAP + GAP ⇌ fructose-1,6-bisphosphate  (cytosol)
   Genes: ALDOC or ALDOA or LOC112694756
   Evidence: PMID 10641038, 10797566, 12417303, 12676688, 1392515, 2752067

20. HMR_4391, EC 5.3.1.1
   DHAP ⇌ GAP  (cytosol)
   Genes: TPI1
   Evidence: PMID 1168838, 15262334, 15522269, 1959537, 2339591

21. HMR_4396, EC 5.4.2.2, 5.4.2.5, 5.4.2.6, 5.2.2.2
   glucose-1-phosphate ⇌ glucose-6-phosphate  (cytosol)
   Genes: PGM1 or PGM2
   Evidence: PMID 600270

22. HMR_4381, EC 5.3.1.9
   fructose-6-phosphate ⇌ glucose-6-phosphate  (cytosol)
   Genes: GPI
   Evidence: PMID 2272676, 2843500

23. Alpha-D-Glucose 6-Phosphate Ketol-Isomerase, EC 5.3.1.9
   beta-D-glucose-6-phosphate ⇌ glucose-6-phosphate  (cytosol)
   Genes: GPI

24. HMR_4521, EC 3.1.3.9
   glucose-6-phosphate + H2O → glucose + Pi  (endoplasmic reticulum)
   Genes: G6PC3
   Evidence: PMID 12101013, 12485600, 1662952, 6291517, 6321405, 6935637

25. HMR_6410, EC 1.2.4.1
   H+ + lipoamide + pyruvate → CO2 + S-acetyldihydrolipoamide  (mitochondria)
   Genes: PDHA1 and PDHB
   Evidence: PMID 18032470, 2323578, 2748588

26. HMR_6412, EC 2.3.1.12
   CoA + S-acetyldihydrolipoamide → acetyl-CoA + dihydrolipoamide  (mitochondria)
   Genes: DLD and PDHA1 and DLAT and PDHB
   Evidence: PMID 12108679, 14741190

27. HMR_7745, EC 5.1.3.3
   beta-D-glucose ⇌ glucose  (cytosol)
   Genes: GALM

28. HMR_4394, EC 2.7.1.1, 2.7.1.2, 2.7.1.147
   ATP + glucose → ADP + glucose-6-phosphate + H+  (cytosol)
   Genes: HKDC1 or HK1 or ADPGK or HK2
   Evidence: PMID 16906315, 7061426, 7150652, 8717435

29. HMR_7746, EC 2.7.1.1, 2.7.1.2
   ATP + beta-D-glucose → ADP + beta-D-glucose-6-phosphate + H+  (cytosol)
   Genes: HKDC1 or HK1 or HK2

30. Beta-D-Glucose 6-Phosphate Ketol-Isomerase, EC 5.3.1.9
   beta-D-glucose-6-phosphate ⇌ fructose-6-phosphate  (cytosol)
   Genes: GPI

31. HMR_4379, EC 2.7.1.11
   ATP + fructose-6-phosphate → ADP + fructose-1,6-bisphosphate + H+  (cytosol)
   Genes: PFKP or PFKL or PFKM
   Evidence: PMID 12049998, 5667967

32. HMR_4301, EC 2.7.1.11
   fructose-6-phosphate + UTP → fructose-1,6-bisphosphate + H+ + UDP  (cytosol)
   Genes: PFKP or PFKL or PFKM or CFAP410
   Evidence: PMID 11945275, 4276999

33. HMR_7747, EC 2.7.1.147
   ADP + beta-D-glucose → AMP + beta-D-glucose-6-phosphate + H+  (cytosol)
   Genes: ADPGK

34. HMR_8360, EC 1.11.1.6
   ethanol + H2O2 → acetaldehyde + 2 H2O  (peroxisome)
   Genes: CAT

35. Glycerol-3-Phosphate Dehydrogenase (FAD), Mitochondrial, EC 1.1.99.5
   FAD [mitochondria] + sn-glycerol-3-phosphate [cytosol] → DHAP [cytosol] + FADH2 [mitochondria]
   Genes: GPD2
   Evidence: PMID 11385633, 8549872

36. HMR_4355, EC 4.1.2.13
   DHAP + erythrose-4-phosphate → sedoheptulose-1,7-bisphosphate  (cytosol)
   Genes: ALDOC or ALDOA or LOC112694756
   Evidence: PMID 10214945, 2198022, 4052378, 4084320, 6952783

Subsystem: Glycolysis / Gluconeogenesis